One subsystem of SRR9220386.asm1 (Gibbons-Lab/2021_microbiome_course_data), a genome-scale metabolic model of an organism or community that the file does not name: 8 reactions and 13 genes.
The model file names no subsystems; reactions are grouped by the subsystem or pathway that their identifiers have in BiGG, VMH, KEGG or MetaCyc, so a group may be only a fragment of its pathway.

reaction | equation | compartment | EC | gene rule | PMID
Glutaminase | L-Glutamine + H2O => L-Glutamate + Ammonium | periplasm | 1.4.1.13, 1.4.7.1, 3.5.1.2, 3.5.1.38, 4.3.3.6, 6.3.4.2, 6.3.5.2, 6.3.5.4, 6.3.5.5 | k141_38_5 | -
UDP N acetylglucosamine diphosphorylase | N-Acetyl-D-glucosamine 1-phosphate + H+ + UTP <=> Diphosphate + UDP-N-acetyl-D-galactosamine | cytosol | 2.7.7.23 | k141_6_39 | -
Glutamine synthetase | ATP + L-Glutamate + Ammonium => ADP + L-Glutamine + H+ + Phosphate | cytosol | 6.3.1.2 | k141_25_28 | -
Glutaminase | L-Glutamine + H2O => L-Glutamate + Ammonium | cytosol | 1.4.1.13, 1.4.7.1, 3.5.1.2, 3.5.1.38, 4.3.3.6, 6.3.4.2, 6.3.5.2, 6.3.5.4, 6.3.5.5 | k141_1_74 or k141_22_22 or k141_38_5 or k141_42_145 or k141_44_5 or k141_55_87 or k141_55_88 | -
Glutamate dehydrogenase  NAD | L-Glutamate + H2O + NAD+ <=> 2-Oxoglutarate + H+ + NADH + Ammonium | cytosol | 1.4.1.2, 1.4.1.3, 1.4.1.4 | k141_1_2 | -
Glutamate dehydrogenase (NADP) | L-Glutamate + H2O + NADP+ <=> 2-Oxoglutarate + H+ + NADPH + Ammonium | cytosol | 1.4.1.13, 1.4.1.3, 1.4.1.4 | k141_1_2 | -
Glutamate synthase  NADH2 | 2-Oxoglutarate + L-Glutamine + H+ + NADH => 2 L-Glutamate + NAD+ | cytosol | 1.4.1.14 | k141_0_20 or k141_44_5 or k141_55_49 | -
Glutamate synthase (NADPH) | 2-Oxoglutarate + L-Glutamine + H+ + NADPH => 2 L-Glutamate + NADP+ | cytosol | 1.4.1.13 | k141_0_20 or k141_44_5 or k141_55_198 | -

Subsystem: Glutamate metabolism